One subsystem of all_models_refined (auz107/DS_Lab), a genome-scale metabolic model of Cereibacter sphaeroides: 23 reactions.

1. RXN0676
   H + (2S)-2-Isopropyl-3-oxosuccinate => CO2 + 4-Methyl-2-oxopentanoate

2. RXN0677
   0.5 Oxygen + Orthophosphate + H + 2-Oxobutanoate => H2O + CO2 + Propanoylphosphate

3. acetate kinase
   ATP + Propanoate <=> ADP + Propanoylphosphate

4. phosphotransacetylase
   Orthophosphate + Propanoyl-CoA <=> CoA + Propanoylphosphate

5. acyl-CoA sythetase
   ATP + CoA + Propanoate => Diphosphate + AMP + Propanoyl-CoA

6. propionyl-CoA carboxylase
   ATP + Propanoyl-CoA + HCO3- => ADP + Orthophosphate + H + (2S)-Methylmalonyl-CoA

7. methylmalonyl-CoA epimerase/ethylmalonyl-CoA epimerase
   (R)-Methylmalonyl-CoA <=> (2S)-Methylmalonyl-CoA

8. methylmalonyl-CoA carboxy-lyase
   L-erythro-3-Methylmalyl-CoA <=> Glyoxylate + Propanoyl-CoA

9. methylmalonyl-CoA carboxy-lyase
   Malyl-CoA <=> Acetyl-CoA + Glyoxylate

10. isopropylmalate/homocitrate synthase
   Pyruvate + Acetyl-CoA <=> Citramalyl-CoA

11. RXN0694
   Citramalyl-CoA => L-erythro-3-Methylmalyl-CoA

12. mesaconyl-CoA hydratase
   H2O + Mesaconyl-CoA <=> L-erythro-3-Methylmalyl-CoA

13. RXN0680
   (R)-3-Hydroxybutanoyl-CoA => H2O + Crotonoyl-CoA

14. crotonyl-CoA carboxylase/reductase
   NADPH + CO2 + Crotonoyl-CoA <=> NADP + (2S)-Ethylmalonyl-CoA

15. methylmalonyl-CoA epimerase/ethylmalonyl-CoA epimerase
   (2S)-Ethylmalonyl-CoA <=> (2R)-Ethylmalonyl-CoA

16. methylmalonyl-CoA mutase/ethylmalonyl-CoA mutase
   (2R)-Ethylmalonyl-CoA <=> (2S)-methylsuccinyl-coA

17. Methylsuccinyl-CoA dehydrogenase
   NAD + (2S)-methylsuccinyl-coA <=> NADH + H + Mesaconyl-CoA

18. crotonyl-CoA carboxylase/reductase
   NADPH + H + Crotonoyl-CoA <=> NADP + Butanoyl-CoA

19. methylmalonyl-CoA mutase/ethylmalonyl-CoA mutase
   (R)-Methylmalonyl-CoA <=> Succinyl-CoA

20. Malyl-CoA thioesterase
   H2O + Malyl-CoA => CoA + H + (S)-Malate

21. methylmalonate-semialdehyde dehydrogenase
   NAD + CoA + (S)-Methylmalonatesemialdehyde => NADH + CO2 + Propanoyl-CoA

22. methylmalonate-semialdehyde dehydrogenase
   NAD + CoA + 3-Oxopropanoate => NADH + CO2 + Acetyl-CoA

23. crotonyl-CoA carboxylase/reductase
   NADPH + CO2 + Propenoyl-CoA => NADP + (2S)-Methylmalonyl-CoA

Subsystem: Propanoate metabolism